(S)-lactate fermentation to propanoate, acetate and hydrogen in an organism or community that the file does not name
Subsystem of GCA_040096145.1 (dienerlab/2026_strain_course), a genome-scale metabolic model of an organism or community that the file does not name. It holds 17 reactions and 27 genes.

- Pyruvate + CoA => Acetyl-CoA + Formate in the cytosol. Acetyl-CoA:formate C-acetyltransferase (EC 2.3.1.54), encoded by JBBMFH010000002_1_6 or JBBMFH010000007_1_15 or JBBMFH010000009_1_98.
- Phosphate + Acetyl-CoA <=> CoA + Acetylphosphate in the cytosol. acetyl-CoA:phosphate acetyltransferase (EC 2.3.1.8), encoded by JBBMFH010000001_1_336.
- ATP + Acetate <=> ADP + Acetylphosphate in the cytosol. ATP:acetate phosphotransferase (EC 2.7.2.1), encoded by JBBMFH010000001_1_335 or JBBMFH010000007_1_16 or JBBMFH010000013_1_61.
- H+ + Formate => CO2 + H2 in the cytosol. Formate-hydrogen lyase, encoded by JBBMFH010000003_1_105 and JBBMFH010000003_1_106 and JBBMFH010000003_1_107 and JBBMFH010000003_1_108 and JBBMFH010000003_1_110.
- NAD + L-Malate <=> H+ + NADH + Oxaloacetate in the cytosol. (S)-malate:NAD+ oxidoreductase (EC 1.1.1.37), encoded by JBBMFH010000007_1_128.
- L-Malate <=> H2O + Fumarate in the cytosol. (S)-malate hydro-lyase (fumarate-forming) (EC 4.2.1.2), encoded by JBBMFH010000001_1_68 or JBBMFH010000004_1_57 or JBBMFH010000004_1_58 or JBBMFH010000010_1_133 or JBBMFH010000016_1_92.
- Fumarate + Menaquinol 8 => Succinate + Menaquinone 8 in the cytosol. fumarate reductase (EC 1.3.5.1), encoded by (JBBMFH010000005_1_117 or JBBMFH010000010_1_113 or JBBMFH010000010_1_114 or JBBMFH010000015_1_13) and JBBMFH010000010_1_115 and JBBMFH010000010_1_116.
- Succinate + Ubiquinone-8 => Fumarate + Ubiquinol-8 in the cytosol. fumarate reductase complex (i.e. FRD, involved in anaerobic respiration, repressed in aerobic respiration) (EC 1.3.5.1), encoded by (JBBMFH010000005_1_117 or JBBMFH010000010_1_113 or JBBMFH010000010_1_114 or JBBMFH010000015_1_13) and JBBMFH010000010_1_115 and JBBMFH010000010_1_116.
- Fumarate + 2-Demethylmenaquinol 8 => Succinate + 2-Demethylmenaquinone 8 in the cytosol. fumarate reductase (EC 1.3.5.1), encoded by (JBBMFH010000005_1_117 or JBBMFH010000010_1_113 or JBBMFH010000010_1_114 or JBBMFH010000015_1_13) and JBBMFH010000010_1_115 and JBBMFH010000010_1_116.
- Succinate + Ubiquinone-6 => Fumarate + Ubiquinol-6 in the cytosol. Succinic dehydrogenase (EC 1.3.5.1), encoded by (JBBMFH010000005_1_117 or JBBMFH010000010_1_113 or JBBMFH010000010_1_114 or JBBMFH010000015_1_13) and JBBMFH010000010_1_115 and JBBMFH010000010_1_116.
- Fumarate + Menaquinol6 => Succinate + Menaquinone6 in the cytosol. fumarate reductase (EC 1.3.5.1), encoded by (JBBMFH010000005_1_117 or JBBMFH010000010_1_113 or JBBMFH010000010_1_114 or JBBMFH010000015_1_13) and JBBMFH010000010_1_115 and JBBMFH010000010_1_116.
- Fumarate [cytosol] + mql7 [extracellular space] <=> Succinate [cytosol] + Menaquinone 7 [extracellular space]. succinate dehydrogenase (menaquinol 7:0 proton) (EC 1.3.5.1), encoded by (JBBMFH010000005_1_117 or JBBMFH010000010_1_113 or JBBMFH010000010_1_114 or JBBMFH010000015_1_13) and JBBMFH010000010_1_115 and JBBMFH010000010_1_116.
- Fumarate [cytosol] + methymenaquinol 7 [extracellular space] => Succinate [cytosol] + methylmenaquinone 7 [extracellular space]. succinate dehydrogenase (methylmenaquinol 7: 0proton) (EC 1.3.5.1), encoded by (JBBMFH010000005_1_117 or JBBMFH010000010_1_113 or JBBMFH010000010_1_114 or JBBMFH010000015_1_13) and JBBMFH010000010_1_115 and JBBMFH010000010_1_116.
- ATP + Propionate <=> ADP + Propionyl phosphate in the cytosol. ATP:propanoate phosphotransferase (EC 2.7.2.15, 2.7.2.1), encoded by JBBMFH010000001_1_335 or JBBMFH010000007_1_16 or JBBMFH010000013_1_61.
- NAD + 3-(3,5-Diiodo-4-hydroxyphenyl)lactate <=> H+ + NADH + 3,5-Diiodo-4-hydroxyphenylpyruvate in the cytosol. 3-(3,5-Diiodo-4-hydroxyphenyl)lactate:NAD+ oxidoreductase (EC 1.1.1.37), encoded by JBBMFH010000007_1_128.
- CoA + 2-Oxobutyrate => Formate + Propionyl-CoA in the cytosol. propanoyl-CoA:formate C-propanoyltransferase (EC 2.3.1.-, 2.3.1.54), encoded by JBBMFH010000002_1_6 or JBBMFH010000007_1_15.
- H+ + L-methylmalonyl-CoA => CO2 + Propionyl-CoA in the cytosol. methylmalonyl-CoA carboxy-lyase (EC 4.1.1.9), encoded by JBBMFH010000002_1_161 or JBBMFH010000013_1_19 or JBBMFH010000031_1_34.

Genes: JBBMFH010000002_1_6, JBBMFH010000007_1_15, JBBMFH010000009_1_98, JBBMFH010000001_1_336, JBBMFH010000001_1_335, JBBMFH010000007_1_16, JBBMFH010000013_1_61, JBBMFH010000007_1_128, JBBMFH010000001_1_68, JBBMFH010000004_1_57, JBBMFH010000004_1_58, JBBMFH010000010_1_133, JBBMFH010000016_1_92, JBBMFH010000003_1_105, JBBMFH010000003_1_106, JBBMFH010000003_1_107, JBBMFH010000003_1_108, JBBMFH010000003_1_110, JBBMFH010000005_1_117, JBBMFH010000010_1_113, JBBMFH010000010_1_114, JBBMFH010000015_1_13, JBBMFH010000010_1_115, JBBMFH010000010_1_116, JBBMFH010000002_1_161, JBBMFH010000013_1_19, JBBMFH010000031_1_34